Terpenoid backbone biosynthesis in Anaeromassilibacillus senegalensis
Subsystem of 1673717.0 (lanl/friendlyNets), a genome-scale metabolic model of Anaeromassilibacillus senegalensis. It holds 12 reactions and 4 genes.
The model file names no subsystems; reactions are grouped by the subsystem or pathway that their identifiers have in BiGG, VMH, KEGG or MetaCyc, so a group may be only a fragment of its pathway.

- 2-C-methyl-D-erythritol4-phosphate + NADP <=> 1-deoxy-D-xylulose5-phosphate + NADPH + H+ in the cytosol. 1-Deoxy-D-xylulose-5-phosphate isomeroreductase (EC 1.1.1.267), encoded by WP_050698302.1.
- 4--cytidine5-diphospho-2-C-methyl-D-erythritol + ATP => ADP + H+ + 2-phospho-4--cytidine5-diphospho-2-C-methyl-D-erythritol in the cytosol. ATP:4-(Cytidine 5'-diphospho)-2-C-methyl-D-erythritol 2-phosphotransferase (EC 2.7.1.148), encoded by WP_050698399.1.
- 2-phospho-4--cytidine5-diphospho-2-C-methyl-D-erythritol <=> 2-C-methyl-D-erythritol2-4-cyclodiphosphate + CMP in the cytosol. 2-Phospho-4-(cytidine 5'-diphospho)-2-C-methyl-D-erythritol CMP-lyase (cyclizing) (EC 4.6.1.12), encoded by WP_050697753.1.
- 2 NADPH + 2 H+ + HMG-CoA => Mevalonic acid + 2 NADP + CoA in the cytosol. (R)-Mevalonate:NADP+ oxidoreductase (CoA acylating) (EC 1.1.1.34), no gene assigned.
- ATP + H+ + Isopentenyl phosphate => ADP + Isopentenyldiphosphate in the cytosol. isopentenyl phosphate kinase (EC 2.7.4.-, 2.7.4.26), no gene assigned.
- Geranyldiphosphate + Isopentenyldiphosphate => PPi + H+ + Farnesyldiphosphate in the cytosol. Geranyl-diphosphate:isopentenyl-diphosphate geranyltrans-transferase (EC 2.5.1.10), encoded by WP_050698084.1.
- 4 Isopentenyldiphosphate + Farnesyldiphosphate => 4 PPi + 4 H+ + all-trans-Heptaprenyl diphosphate in the cytosol. (2E,6E)-farnesyl-diphosphate:isopentenyl-diphosphate farnesyltranstransferase (adding 4 isopentenyl units) (EC 2.5.1.30), no gene assigned.
- Isopentenyldiphosphate => DMAPP in the cytosol. Isopentenyl-diphosphate delta3-delta2-isomerase (EC 5.3.3.2), no gene assigned.
- Isopentenyldiphosphate + DMAPP => PPi + H+ + Geranyldiphosphate in the cytosol. Dimethylallyl-diphosphate:isopentenyl-diphosphate (EC 2.5.1.1), no gene assigned.
- 7 Isopentenyldiphosphate + trans,trans,cis-Geranylgeranyl diphosphate => 7 PPi + 7 H+ + Bactoprenyl diphosphate in the cytosol. (2E,6E)-farnesyl-diphosphate:isopentenyl-diphosphate cistransferase (adding 8 isopentenyl units) (EC 2.5.1.31), no gene assigned.
- Protein C-terminal S-farnesyl-L-cysteine methyl ester + S-Adenosyl-homocysteine => Protein C-terminal S-farnesyl-L-cysteine + S-Adenosyl-L-methionine in the cytosol. S-Adenosyl-L-methionine:protein-C-terminal-S-farnesyl-L-cysteine O-methyltransferase (EC 2.1.1.100), no gene assigned.
- H+ + Methanol + Protein C-terminal S-farnesyl-L-cysteine => H2O + Protein C-terminal S-farnesyl-L-cysteine methyl ester in the cytosol. prenylcycteine methylesterase (EC 3.1.1.-), no gene assigned.